1673725.3 (emmamglass/ProbioticsAndWomensHealth): Peptidoglycan biosynthesis
Organism: Peptoniphilus lacydonensis
8 reactions and 10 genes.
The model file names no subsystems; reactions are grouped by the subsystem or pathway that their identifiers have in BiGG, VMH, KEGG or MetaCyc, so a group may be only a fragment of its pathway.
Identifiers like phar:NCTC13077_01564 are KEGG genes, often of other species, which seem to stand in for this genome's matching genes.

1. Undecaprenyl-diphosphate phosphohydrolase (rxn03901_c), EC 3.6.1.27
   Bactoprenyl diphosphate + H2O → Phosphate + Undecaprenylphosphate + 2 H+  (cytosol)
   Genes: phar:NCTC13077_01564 or byl:A4V09_11710 or clt:CM240_0432

2. Udpmurac(Oyl-L-Ala-D-Gamma-Glu-L-Lys-D-Ala-D-Ala):Undecaprenyl-Phosphate Phospho-N-Acetylmuramoyl-Pentapeptide-Transferase (rxn03903_c), EC 2.7.8.13
   UDPMurAc(oyl-L-Ala-D-gamma-Glu-L-Lys-D-Ala-D-Ala) + Undecaprenylphosphate ⇌ MurAc(oyl-L-Ala-D-gamma-Glu-L-Lys-D-Ala-D-Ala)-diphospho- undecaprenol + UMP  (cytosol)
   Genes: phar:NCTC13077_00745

3. Udp-N-Acetylmuramoyl-L-Alanyl-Gamma-D-Glutamyl-Meso-2,6-Diaminopimeloyl-D-Alanyl-D-Alanine:Undecaprenyl-Phosphate Phospho-N-Acetylmuramoyl-Pentapeptide-Transferase (rxn03904_c), EC 2.7.8.13
   Undecaprenylphosphate + UDP-N-acetylmuramoyl-L-alanyl-D-glutamyl-6-carboxy-L-lysyl-D-alanyl- D-alanine ⇌ UMP + Undecaprenyl-diphospho-N-acetylmuramoyl-L-alanyl-D-glutamyl-meso-2-6-diaminopimeloyl-D-alanyl-D-alanine  (cytosol)
   Genes: phar:NCTC13077_00745

4. Udp-N-Acetyl-D-Glucosamine:Undecaprenyl-Diphospho-N-Acetylmuramoyl-L-Alanyl-Gamma-D-Glutamyl-Meso-2,6-Diaminopimeloyl-D-Alanyl-D-Alanine 4-Beta-N-Acetylglucosaminlytransferase (rxn03408_c), EC 2.4.1.227
   Undecaprenyl-diphospho-N-acetylmuramoyl-L-alanyl-D-glutamyl-meso-2-6-diaminopimeloyl-D-alanyl-D-alanine + UDP-N-acetylglucosamine ⇌ Undecaprenyl-diphospho-N-acetylmuramoyl--N-acetylglucosamine-L-ala-D-glu-meso-2-6-diaminopimeloyl-D-ala-D-ala + UDP  (cytosol)
   Genes: phar:NCTC13077_00748 or lxy:O159_16300

5. Udp-N-Acetyl-D-Glucosamine:N-Acetyl-Alpha-D-Muramyl(Oyl-L-Ala-Gamma-D-Glu-L-Lys-D-Ala-D-Ala)-Diphosphoundecaprenol 4-Beta-N-Acetylglucosaminlytransferase (rxn03933_c), EC 2.4.1.227
   MurAc(oyl-L-Ala-D-gamma-Glu-L-Lys-D-Ala-D-Ala)-diphospho- undecaprenol + UDP-N-acetylglucosamine ⇌ Undecaprenyl-diphospho-N-acetylmuramoyl-(N-acetylglucosamine)-L-alanyl-gamma-D-glutamyl-L-lysyl-D-alanyl-D-alanine + UDP  (cytosol)
   Genes: phar:NCTC13077_00748 or lxy:O159_16300

6. Udp-N-Acetylmuramoyl-L-Alanyl-D-Glutamyl-L-Lysine:Alanyl-D-Alanine Ligase (Adp-Forming) (rxn03140_c), EC 6.3.2.10
   UDP-N-acetylmuramoyl-L-alanyl-D-glutamyl-L-lysine + ATP + Ala-Ala ⇌ UDP-N-acetylmuramoyl-L-alanyl-D-glutamyl-L-lysyl-D-alanyl-D-alanine + ADP + Phosphate + H+  (cytosol)
   Genes: phar:NCTC13077_01362 or hmo:HM1_1592 or slac:SKTS_14590 or dsf:UWK_01734

7. UDP-N-acetylmuramoyl-L-alanyl-D-glutamate:L-lysine ligase (rxn02010_c), EC 6.3.2.7
   ATP + L-Lysine + UDP-N-acetylmuramoyl-L-alanyl-D-glutamate → UDP-N-acetylmuramoyl-L-alanyl-gamma-D-glutamyl-L-lysine + ADP + Phosphate + H+  (cytosol)

8. UDP-N-acetylmuramoyl-L-alanyl-D-glutamyl-L-lysine:alanyl-D-alanine (rxn03141_c), EC 6.3.2.10
   ATP + Ala-Ala + UDP-N-acetylmuramoyl-L-alanyl-gamma-D-glutamyl-L-lysine → UDPMurAc(oyl-L-Ala-D-gamma-Glu-L-Lys-D-Ala-D-Ala) + ADP + Phosphate + H+  (cytosol)